Cell wall biosynthesis in Klebsiella pneumoniae VAKPC252
Subsystem of AGORA2 Klebsiella pneumoniae VAKPC252, a genome-scale metabolic model of Klebsiella pneumoniae VAKPC252, version 2.01. It holds 41 reactions and 43 genes.
Reactions are grouped by the subsystem they have in other AGORA2 strains.

- CMP + 2 H+ + Plasmenylethanolamine <-> 1-Alkenyl-2-acylglycerol + CDP-ethanolamine(1-) in the cytoplasm. R07384, encoded by HK40_RS19005 or WP_002888562.1.
- Ethanolamine -> Acetaldehyde + Ammonium in the cytoplasm. Ethanolamine ammonia-lyase (EC 4.3.1.7), encoded by HK40_RS02430 or HK40_RS00840 or HK40_RS02435 or HK40_RS00845 or HK40_RS09335 or WP_004150804.1.
- Ethanolamine + phosphate -> (2-Aminoethyl)phosphonate + Hydrogen peroxide in the cytoplasm. Ethanolamine phosphorylase (EC 4.99.1.-), encoded by HK40_RS14260 or HK40_RS10745 or HK40_RS07270.
- Acetyl-CoA + D-Glucosamine 1-phosphate -> N-Acetyl-D-glucosamine 1-phosphate + CoA + H+ in the cytoplasm. glucosamine-1-phosphate N-acetyltransferase (EC 2.3.1.157), encoded by HK40_RS04530 and HK40_RS04530.
- ATP + Ammonium + Undecaprenyl-diphospho-N-acetylmuramoyl-(N-acetylglucosamine)-L-alanyl-D-glutamyl-L-lysyl-D-alanyl-D-alanine -> ADP + H+ + phosphate + Undecaprenyl-diphospho-N-acetylmuramoyl-(N-acetylglucosamine)-L-alanyl-D-glutaminyl-L-lysyl-D-alanyl-D-alanine in the cytoplasm. glutamine synthetase (uaaAgld) (EC 6.3.1.2), encoded by HK40_RS20400.
- Glycerol 3-phosphate + fa6coa,Iso-C16:0 CoA Isohexadecanoyl-CoA <-> 1-hexadecanoyl-sn-glycerol 3-phosphate + CoA in the cytoplasm. Hexadecanoyl(palmitoyl)-glycerol-3-phosphate O-acyltransferase, encoded by HK40_RS05570 or WP_002916866.1 or (HK40_RS12260 and HK40_RS0127305).
- D-Glucosamine 1-phosphate <-> D-Glucosamine 6-phosphate in the cytoplasm. phosphoglucosamine mutase (EC 5.4.2.10), encoded by WP_002918370.1 or HK40_RS22875.
- Glycerol 3-phosphate + Stearoyl-CoA (n-C18:0CoA) -> 1-octadecanoyl-sn-glycerol 3-phosphate + CoA in the cytoplasm. Stearoyl-glycerol-3-phosphate O-acyltransferase, encoded by WP_002916866.1 or HK40_RS05570 or (HK40_RS0127305 and HK40_RS12260).
- Glycerol 3-phosphate + Tetradecanoyl-CoA (n-C14:0CoA) <-> 1-tetradecanoyl-sn-glycerol 3-phosphate + CoA in the cytoplasm. Tetradecanoyl-CoA(myristoyl)-glycerol-3-phosphate O-acyltransferase, encoded by HK40_RS05570 or WP_002916866.1 or (HK40_RS0127305 and HK40_RS12260).
- dTDP-4-dehydro-6-deoxy-alpha-D-glucose(2-) + L-glutamate -> 2-Oxoglutarate + dTDP-4-amino-4,6-dideoxy-D-galactose in the cytoplasm. dTDP-4-amino-4,6-dideoxy-D-glucose transaminase (EC 2.6.1.59), encoded by HK40_RS20525.
- Acetyl-CoA + dTDP-4-amino-4,6-dideoxy-D-galactose -> CoA + dTDP-4-acetamido-4,6-dideoxy-D-galactose + H+ in the cytoplasm. dTDP-4-amino-4,6-dideoxy-D-glucose acetyltransferase (EC 2.3.1.210), encoded by HK40_RS20520.
- dTDP-4-dehydro-6-deoxy-alpha-D-glucose(2-) -> dTDP-4-dehydro-6-deoxy-L-mannose(2-) in the cytoplasm. DTDP-4-Dehydrorhamnose 3, 5-Epimerase (EC 5.1.3.13), encoded by HK40_RS11810 or WP_004152484.1.
- Myristoyllipoteichoic acid (n=24), linked, unsubstituted + 24 UDP-N-acetyl-alpha-D-glucosamine(2-) <-> 24 H+ + Myristoyllipoteichoic acid (n=24), linked, N-acetyl-D-glucosamine + 24 UDP in the cytoplasm. myristoyl-lipoteichoic acid synthesis (n=24), linked, N-acetylglucosamine substituted (EC 2.7.8.-), encoded by HK40_RS01410 or HK40_RS20490.
- Palmitoyllipoteichoic acid (n=24), linked, unsubstituted + 24 UDP-N-acetyl-alpha-D-glucosamine(2-) <-> 24 H+ + Palmitoyllipoteichoic acid (n=24), linked, N-acetyl-D-glucosamine + 24 UDP in the cytoplasm. palmitoyl-lipoteichoic acid synthesis (n=24), linked, N-acetylglucosamine substituted (EC 2.7.8.-), encoded by HK40_RS20490 or HK40_RS01410.
- Stearoyllipoteichoic acid (n=24), linked, unsubstituted + 24 UDP-N-acetyl-alpha-D-glucosamine(2-) <-> 24 H+ + Stearoyllipoteichoic acid (n=24), linked, N-acetyl-D-glucosamine + 24 UDP in the cytoplasm. stearoyl-lipoteichoic acid synthesis (n=24), linked, N-acetylglucosamine substituted (EC 2.7.8.-), encoded by HK40_RS20490 or HK40_RS01410.
- Anteisopentadecanoyllipoteichoic acid (n=24), linked, unsubstituted + 24 UDP-N-acetyl-alpha-D-glucosamine(2-) <-> Anteisopentadecanoyllipoteichoic acid (n=24), linked, N-acetyl-D-glucosamine + 24 H+ + 24 UDP in the cytoplasm. anteisopentadecanoyl-lipoteichoic acid synthesis (n=24), linked, N-acetylglucosamine substituted (EC 2.7.8.-), encoded by HK40_RS01410 or HK40_RS20490.
- Anteisoheptadecanoyllipoteichoic acid (n=24), linked, unsubstituted + 24 UDP-N-acetyl-alpha-D-glucosamine(2-) <-> Anteisoheptadecanoyllipoteichoic acid (n=24), linked, N-acetyl-D-glucosamine + 24 H+ + 24 UDP in the cytoplasm. anteisoheptadecanoyl-lipoteichoic acid synthesis (n=24), linked, N-acetylglucosamine substituted (EC 2.7.8.-), encoded by HK40_RS01410 or HK40_RS20490.
- Isotetradecanoyllipoteichoic acid (n=24), linked, unsubstituted + 24 UDP-N-acetyl-alpha-D-glucosamine(2-) <-> 24 H+ + Isotetradecanoyllipoteichoic acid (n=24), linked, N-acetyl-D-glucosamine + 24 UDP in the cytoplasm. isotetradecanoyl-lipoteichoic acid synthesis (n=24), linked, N-acetylglucosamine substituted (EC 2.7.8.-), encoded by HK40_RS01410 or HK40_RS20490.
- Isopentadecanoyllipoteichoic acid (n=24), linked, unsubstituted + 24 UDP-N-acetyl-alpha-D-glucosamine(2-) <-> 24 H+ + Isopentadecanoyllipoteichoic acid (n=24), linked, N-acetyl-D-glucosamine + 24 UDP in the cytoplasm. isopentadecanoyl-lipoteichoic acid synthesis (n=24), linked, N-acetylglucosamine substituted (EC 2.7.8.-), encoded by HK40_RS20490 or HK40_RS01410.
- Isohexadecanoyllipoteichoic acid (n=24), linked, unsubstituted + 24 UDP-N-acetyl-alpha-D-glucosamine(2-) <-> 24 H+ + Isohexadecanoyllipoteichoic acid (n=24), linked, N-acetyl-D-glucosamine + 24 UDP in the cytoplasm. isohexadecanoyl-lipoteichoic acid synthesis (n=24), linked, N-acetylglucosamine substituted (EC 2.7.8.-), encoded by HK40_RS20490 or HK40_RS01410.
- Isoheptadecanoyllipoteichoic acid (n=24), linked, unsubstituted + 24 UDP-N-acetyl-alpha-D-glucosamine(2-) <-> 24 H+ + Isoheptadecanoyllipoteichoic acid (n=24), linked, N-acetyl-D-glucosamine + 24 UDP in the cytoplasm. isoheptadecanoyl-lipoteichoic acid synthesis (n=24), linked, N-acetylglucosamine substituted (EC 2.7.8.-), encoded by HK40_RS20490 or HK40_RS01410.
- Peptidoglycan polymer (n-1 subunits) + Prenol-45n teichoic acid-alanine substituted <-> glycerol teichoic acid (n=45), linked, D-ala substituted + Undecaprenyl phosphate in the cytoplasm. Teichoic acid D-alanine substituted export, encoded by unknown gene and HK40_RS13900.
- UDP-N-acetyl-alpha-D-glucosamine(2-) + Undecaprenyl phosphate -> UMP + Undecaprenyl diphospho N-acetyl-glucosamine in the cytoplasm. UDP-N-acetylglucosamine:undecaprenylphosphate N-acetylglucosamine -1-phosphate transferase (EC 2.7.8.33), encoded by HK40_RS20490 or HK40_RS01410.
- UDP-N-acetylmuramoyl-L-alanyl-gamma-D-glutamyl-L-lysyl-D-alanyl-D-alanine + Undecaprenyl phosphate -> Undecaprenyl-diphospho-N-acetylmuramoyl-L-alanyl-gamma-D-glutamyl-L-lysyl-D-alanyl-D-alanine + UMP in the cytoplasm. phospho-N-acetylmuramoyl-pentapeptide-transferase (gamma-glutamate) (EC 2.7.8.13), encoded by WP_002888562.1 or HK40_RS19005.
- Undecaprenyl-diphospho-N-acetylmuramoyl-L-alanyl-gamma-D-glutamyl-L-lysyl-D-alanyl-D-alanine + UDP-N-acetyl-alpha-D-glucosamine(2-) -> H+ + Undecaprenyl-diphospho-N-acetylmuramoyl-(N-acetylglucosamine)-L-alanyl-gamma-D-glutamyl-L-lysyl-D-alanyl-D-alanine + UDP in the cytoplasm. UDP-N-acetylglucosamine-N-acetylmuramyl-(pentapeptide)pyrophosphoryl-undecaprenol N-acetylglucosamine transferase (EC 2.4.1.227), encoded by WP_002888566.1 or HK40_RS19020.
- ATP + Ammonium + Undecaprenyl-diphospho-N-acetylmuramoyl-(N-acetylglucosamine)-L-alanyl-gamma-D-glutamyl-L-lysyl-D-alanyl-D-alanine -> ADP + H+ + phosphate + Undecaprenyl-diphospho-N-acetylmuramoyl-(N-acetylglucosamine)-L-alanyl-D-isoglutaminyl-L-lysyl-D-alanyl-D-alanine in the cytoplasm. glutamine synthetase (uaaGgla) (EC 6.3.1.2), encoded by HK40_RS20400.
- Undecaprenyl phosphate + UDP-N-acetylmuramoyl-L-alanyl-D-glutamyl-meso-2,6-diaminopimeloyl-D-alanyl-D-alanine -> Undecaprenyl-diphospho-N-acetylmuramoyl-L-alanyl-D-glutamyl-meso-2,6-diaminopimeloyl-D-alanyl-D-alanine + UMP in the cytoplasm. phospho-N-acetylmuramoyl-pentapeptide-transferase (meso-2,6-diaminopimelate) (EC 2.7.8.13), encoded by WP_002888562.1 or HK40_RS19005.
- UDP-N-acetyl-alpha-D-glucosamine(2-) + Undecaprenyl-diphospho-N-acetylmuramoyl-L-alanyl-D-glutamyl-meso-2,6-diaminopimeloyl-D-alanyl-D-alanine -> H+ + Undecaprenyl-diphospho-N-acetylmuramoyl-(N-acetylglucosamine)-L-ala-D-glu-meso-2,6-diaminopimeloyl-D-ala-D-ala + UDP in the cytoplasm. UDP-N-acetylglucosamine-N-acetylmuramyl-(pentapeptide)pyrophosphoryl-undecaprenol N-acetylglucosamine transferase (EC 2.4.1.227), encoded by WP_002888566.1 or HK40_RS19020.
- ATP + Ammonium + Undecaprenyl-diphospho-N-acetylmuramoyl-(N-acetylglucosamine)-L-ala-D-glu-meso-2,6-diaminopimeloyl-D-ala-D-ala -> ADP + H+ + phosphate + Undecaprenyl-diphospho-N-acetylmuramoyl-(N-acetylglucosamine)-L-alanyl-D-glutaminyl-meso-2,6-diaminopimeloyl-D-alanyl-D-alanine in the cytoplasm. glutamine synthetase (uaagmda) (EC 6.3.1.2), encoded by HK40_RS20400.
- Peptidoglycan polymer (n-1 subunits) + H+ + Undecaprenyl-diphospho-N-acetylmuramoyl-(N-acetylglucosamine)-L-ala-D-glu-meso-2,6-diaminopimeloyl-D-ala-D-ala -> Peptidoglycan polymer (n subunits) + CO2 + Undecaprenyl diphosphate in the cytoplasm. Peptidoglycan subunit synthesis, encoded by HK40_RS14325 or HK40_RS08450.
- H2O + Undecaprenyl diphosphate -> H+ + phosphate + Undecaprenyl phosphate in the cytoplasm. undecaprenyl-diphosphatase (EC 3.6.1.27), encoded by WP_004144532.1 or HK40_RS12270 or WP_004141974.1.
- Peptidoglycan polymer (n-1 subunits) + Prenol-45n teichoic acid-glucose substituted <-> glycerol teichoic acid (n=45), linked, glucose substituted + Undecaprenyl phosphate in the cytoplasm. Teichoic acid glucose substituted export, encoded by HK40_RS13900 and unknown gene.
- Peptidoglycan polymer (n-1 subunits) + Prenol-45n teichoic acid <-> glycerol teichoic acid (n=45), linked, unsubstituted + Undecaprenyl phosphate in the cytoplasm. Teichoic acid unsubstituted export, encoded by unknown gene and HK40_RS13900.
- H+ + NADPH + UDP-N-acetyl-3-O-(1-carboxyvinyl)-D-glucosamine -> NADP+ + UDP-N-acetylmuramate in the cytoplasm. UDP-N-acetylenolpyruvoylglucosamine reductase (EC 1.1.1.158), encoded by HK40_RS18180 or WP_002883510.1.
- L-alanine + ATP + UDP-N-acetylmuramate -> ADP + H+ + phosphate + UDP-N-acetylmuramoyl-L-alanine in the cytoplasm. UDP-N-acetylmuramoyl-L-alanine synthetase (EC 6.3.2.8), encoded by HK40_RS19025 or WP_002903703.1 or WP_002895648.1.
- ATP + D-Glutamate + UDP-N-acetylmuramoyl-L-alanine -> ADP + H+ + phosphate + UDP-N-acetylmuramoyl-L-alanyl-D-glutamate in the cytoplasm. UDP-N-acetylmuramoyl-L-alanyl-D-glutamate synthetase (EC 6.3.2.9), encoded by HK40_RS19010.
- ATP + L-lysine + UDP-N-acetylmuramoyl-L-alanyl-D-glutamate <-> ADP + H+ + phosphate + UDP-N-acetylmuramoyl-L-alanyl-alpha-D-glutamyl-L-lysine in the cytoplasm. UDP-N-acetylmuramoyl-L-alanyl-D-glutamate:L-lysine ligase, encoded by HK40_RS09950 or WP_002916490.1.
- meso-2,6-Diaminoheptanedioate + ATP + UDP-N-acetylmuramoyl-L-alanyl-D-glutamate -> ADP + H+ + phosphate + UDP-N-acetylmuramoyl-L-alanyl-D-gamma-glutamyl-meso-2,6-diaminopimelate in the cytoplasm. UDP-N-acetylmuramoyl-L-alanyl-D-glutamyl-meso-2,6-diaminopimelate synthetase (EC 6.3.2.13), encoded by HK40_RS18995.
- D-Alanyl-D-alanine + ATP + UDP-N-acetylmuramoyl-L-alanyl-D-gamma-glutamyl-meso-2,6-diaminopimelate -> ADP + H+ + phosphate + UDP-N-acetylmuramoyl-L-alanyl-D-glutamyl-meso-2,6-diaminopimeloyl-D-alanyl-D-alanine in the cytoplasm. UDP-N-acetylmuramoyl-L-alanyl-D-glutamyl-meso-2,6-diaminopimeloyl-D-alanyl-D-alanine synthetase (EC 6.3.2.15), no gene assigned.
- H+ + NADH + UDP-N-acetyl-3-O-(1-carboxyvinyl)-D-glucosamine -> NAD+ + UDP-N-acetylmuramate in the cytoplasm. UDP-N-acetylmuramate:NADP+ oxidoreductase, encoded by WP_002883510.1.
- Farnesyl diphosphate + 8 Isopentenyl diphosphate -> 8 Diphosphate + Undecaprenyl diphosphate in the cytoplasm. Undecaprenyl diphosphate synthase (EC 2.5.1.31), encoded by HK40_RS08565.

Genes: HK40_RS20490, HK40_RS01410, HK40_RS09950, WP_002916490.1, HK40_RS19005, WP_002888562.1, HK40_RS02430, HK40_RS00840, HK40_RS02435, HK40_RS00845, HK40_RS09335, WP_004150804.1, HK40_RS14260, HK40_RS10745, HK40_RS07270, HK40_RS04530, HK40_RS20400, HK40_RS05570, WP_002916866.1, HK40_RS12260, HK40_RS0127305, HK40_RS14325, HK40_RS08450, WP_002918370.1, HK40_RS22875, HK40_RS20520, HK40_RS20525, HK40_RS11810, WP_004152484.1, HK40_RS13900, HK40_RS18995, WP_002888566.1, HK40_RS19020, HK40_RS19010, HK40_RS19025, WP_002903703.1, WP_002895648.1, HK40_RS18180, WP_002883510.1, WP_004144532.1, HK40_RS12270, WP_004141974.1, HK40_RS08565